Path2Models BMID000000142565: genome-scale metabolic model of Stanieria cyanosphaera (strain ATCC 29371 / PCC 7437)
Generated automatically from KEGG and MetaCyc with the SuBliMinaL Toolbox for the Path2Models project (PMID 24180668). The file also holds 941 placeholder transport steps without genes, one for each metabolite, which are not listed.

The model has 897 reactions, 1824 metabolites and 574 genes. Metabolites by compartment: intracellular 896, extracellular 895, biomass 33.
The model assigns no subsystems; reactions are grouped by the KEGG pathway of their KEGG reaction, so a group may be only a fragment of its pathway. Arrows are two-way because the pipeline did not curate directions.

Subsystems (reactions, genes):
- Purine metabolism: 70, 61
- Porphyrin and chlorophyll metabolism: 56, 43
- Fatty acid biosynthesis: 44, 16
- Pyrimidine metabolism: 43, 44
- Arginine and proline metabolism: 40, 29
- Glycolysis / Gluconeogenesis: 37, 41
- Amino sugar and nucleotide sugar metabolism: 37, 33
- Pyruvate metabolism: 31, 38
- Phenylalanine, tyrosine and tryptophan biosynthesis: 31, 25
- Cysteine and methionine metabolism: 29, 26
- Alanine, aspartate and glutamate metabolism: 28, 23
- Ubiquinone and other terpenoid-quinone biosynthesis: 26, 21
- Glycine, serine and threonine metabolism: 25, 23
- Starch and sucrose metabolism: 24, 28
- Valine, leucine and isoleucine biosynthesis: 24, 16
- Citrate cycle (TCA cycle): 23, 20
- Aminoacyl-tRNA biosynthesis: 23, 26
- Pentose phosphate pathway: 22, 22
- Carotenoid biosynthesis: 21, 8
- Methane metabolism: 20, 33
- Carbon fixation in photosynthetic organisms: 19, 22
- Carbon fixation pathways in prokaryotes: 19, 33
- Reactions with no subsystem: 19, 28
- Glyoxylate and dicarboxylate metabolism: 19, 22
- Terpenoid backbone biosynthesis: 19, 13
- One carbon pool by folate: 19, 12
- Pantothenate and CoA biosynthesis: 18, 16
- Folate biosynthesis: 18, 13
- Glutathione metabolism: 16, 15
- Valine, leucine and isoleucine degradation: 15, 9
- Fructose and mannose metabolism: 14, 14
- Peptidoglycan biosynthesis: 14, 11
- Glycerophospholipid metabolism: 14, 10
- Nicotinate and nicotinamide metabolism: 14, 12
- Biotin metabolism: 14, 10
- Lysine biosynthesis: 12, 11
- Nitrogen metabolism: 11, 12
- Glycerolipid metabolism: 11, 9
- Propanoate metabolism: 10, 13
- Cyanoamino acid metabolism: 10, 8
- Histidine metabolism: 10, 11
- Galactose metabolism: 9, 9
- Tyrosine metabolism: 9, 11
- Thiamine metabolism: 9, 9
- Riboflavin metabolism: 9, 5
- Vitamin B6 metabolism: 9, 6
- Biosynthesis of unsaturated fatty acids: 8, 10
- Butanoate metabolism: 8, 15
- Sulfur metabolism: 8, 7
- Streptomycin biosynthesis: 8, 12
- D-Glutamine and D-glutamate metabolism: 7, 8
- Phenylalanine metabolism: 7, 7
- Chlorocyclohexane and chlorobenzene degradation: 7, 4
- Selenocompound metabolism: 7, 6
- Lipoic acid metabolism: 6, 4
- Inositol phosphate metabolism: 5, 4
- C5-Branched dibasic acid metabolism: 5, 10
- Fatty acid degradation: 4, 6
- Tryptophan metabolism: 4, 2
- Taurine and hypotaurine metabolism: 4, 8
- Polyketide sugar unit biosynthesis: 4, 6
- Lipopolysaccharide biosynthesis: 4, 5
- Sesquiterpenoid and triterpenoid biosynthesis: 4, 2
- Pentose and glucuronate interconversions: 3, 3
- Glucosinolate biosynthesis: 3, 2
- beta-Alanine metabolism: 3, 3
- Chloroalkane and chloroalkene degradation: 3, 4
- Arachidonic acid metabolism: 3, 3
- Nitrotoluene degradation: 3, 1
- Ascorbate and aldarate metabolism: 2, 2
- Fatty acid elongation: 2, 3
- Lysine degradation: 2, 2
- Benzoate degradation: 2, 2
- Biosynthesis of siderophore group nonribosomal peptides: 2, 2
- Styrene degradation: 2, 2
- Novobiocin biosynthesis: 2, 4
- Isoquinoline alkaloid biosynthesis: 2, 3
- Tropane, piperidine and pyridine alkaloid biosynthesis: 2, 3
- Fluorobenzoate degradation: 2, 3
- D-Alanine metabolism: 2, 3
- Toluene degradation: 2, 3
- Naphthalene degradation: 2, 3
- Steroid biosynthesis: 2, 1
- Primary bile acid biosynthesis: 2, 1
- Retinol metabolism: 2, 2
- Synthesis and degradation of ketone bodies: 1, 1
- Atrazine degradation: 1, 3
- Dioxin degradation: 1, 1
- Xylene degradation: 1, 1
- Benzoxazinoid biosynthesis: 1, 1
- Butirosin and neomycin biosynthesis: 1, 2
- Biosynthesis of vancomycin group antibiotics: 1, 2
- Tetracycline biosynthesis: 1, 4
- Aflatoxin biosynthesis: 1, 4
- Zeatin biosynthesis: 1, 1
- N-Glycan biosynthesis: 1, 2
- Phosphonate and phosphinate metabolism: 1, 1
- Phenylpropanoid biosynthesis: 1, 1
- Biosynthesis of ansamycins: 1, 2
- Caprolactam degradation: 1, 1
- Aminobenzoate degradation: 1, 1

Biomass reaction BIOMASS_REACTION: glycine + L-tyrosine zwitterion + L-aspartate(1-) + L-lysinium(1+) + L-threonine zwitterion + L-isoleucine zwitterion + L-leucine zwitterion + L-valine zwitterion + L-argininium(1+) + L-asparagine zwitterion + glutamate(1-) + L-glutamine zwitterion + L-proline + L-histidine zwitterion + L-alanine zwitterion + L-serine + L-cysteine zwitterion + L-methionine zwitterion + L-phenylalanine + L-tryptophan zwitterion + AMP + GMP(3-) + CMP + UMP(2-) + dAMP + dGMP(2-) + dCMP(2-) + dTMP + glycogen + ATP => ADP + phosphate + biomass